filtered-Reactions.tbl (DriesClose/Validation-PaRMMoSaHN), a genome-scale metabolic model of an organism or community that the file does not name: subsystems with one or two reactions (part 2 of 4)

4-hydroxyphenylpyruvate biosynthesis
- 2-Oxoglutarate + L-Tryptophan ⇌ L-Glutamate + Indolepyruvate in the cytosol. L-Tryptophan:2-oxoglutarate aminotransferase (EC 2.6.1.1, 2.6.1.57, 2.6.1.27), encoded by MAHDIM_00625 or MAHDIM_01400 or MAHDIM_10410.
- 2-Oxoglutarate + 5-Hydroxy-L-tryptophan ⇌ L-Glutamate + 5-Hydroxyindolepyruvate in the cytosol. 5-Hydroxy-L-tryptophan:2-oxoglutarate aminotransferase (EC 2.6.1.1, 2.6.1.57, 2.6.1.27), encoded by MAHDIM_00625 or MAHDIM_01400 or MAHDIM_10410.

L-tyrosine degradation IV (to 4-methylphenol)
- 2-Oxoglutarate + L-Tryptophan ⇌ L-Glutamate + Indolepyruvate in the cytosol. L-Tryptophan:2-oxoglutarate aminotransferase (EC 2.6.1.1, 2.6.1.57, 2.6.1.27), encoded by MAHDIM_00625 or MAHDIM_01400 or MAHDIM_10410.
- 2-Oxoglutarate + 5-Hydroxy-L-tryptophan ⇌ L-Glutamate + 5-Hydroxyindolepyruvate in the cytosol. 5-Hydroxy-L-tryptophan:2-oxoglutarate aminotransferase (EC 2.6.1.1, 2.6.1.57, 2.6.1.27), encoded by MAHDIM_00625 or MAHDIM_01400 or MAHDIM_10410.

atromentin biosynthesis
- 2-Oxoglutarate + L-Tryptophan ⇌ L-Glutamate + Indolepyruvate in the cytosol. L-Tryptophan:2-oxoglutarate aminotransferase (EC 2.6.1.1, 2.6.1.57, 2.6.1.27), encoded by MAHDIM_00625 or MAHDIM_01400 or MAHDIM_10410.
- 2-Oxoglutarate + 5-Hydroxy-L-tryptophan ⇌ L-Glutamate + 5-Hydroxyindolepyruvate in the cytosol. 5-Hydroxy-L-tryptophan:2-oxoglutarate aminotransferase (EC 2.6.1.1, 2.6.1.57, 2.6.1.27), encoded by MAHDIM_00625 or MAHDIM_01400 or MAHDIM_10410.

L-tyrosine degradation V (Stickland reaction)
- 2-Oxoglutarate + L-Tryptophan ⇌ L-Glutamate + Indolepyruvate in the cytosol. L-Tryptophan:2-oxoglutarate aminotransferase (EC 2.6.1.1, 2.6.1.57, 2.6.1.27), encoded by MAHDIM_00625 or MAHDIM_01400 or MAHDIM_10410.
- 2-Oxoglutarate + 5-Hydroxy-L-tryptophan ⇌ L-Glutamate + 5-Hydroxyindolepyruvate in the cytosol. 5-Hydroxy-L-tryptophan:2-oxoglutarate aminotransferase (EC 2.6.1.1, 2.6.1.57, 2.6.1.27), encoded by MAHDIM_00625 or MAHDIM_01400 or MAHDIM_10410.

indole-3-acetate biosynthesis VI (bacteria)
- 2-Oxoglutarate + L-Tryptophan ⇌ L-Glutamate + Indolepyruvate in the cytosol. L-Tryptophan:2-oxoglutarate aminotransferase (EC 2.6.1.1, 2.6.1.57, 2.6.1.27), encoded by MAHDIM_00625 or MAHDIM_01400 or MAHDIM_10410.
- 2-Oxoglutarate + 5-Hydroxy-L-tryptophan ⇌ L-Glutamate + 5-Hydroxyindolepyruvate in the cytosol. 5-Hydroxy-L-tryptophan:2-oxoglutarate aminotransferase (EC 2.6.1.1, 2.6.1.57, 2.6.1.27), encoded by MAHDIM_00625 or MAHDIM_01400 or MAHDIM_10410.

L-tryptophan degradation IV (via indole-3-lactate)
- 2-Oxoglutarate + L-Tryptophan ⇌ L-Glutamate + Indolepyruvate in the cytosol. L-Tryptophan:2-oxoglutarate aminotransferase (EC 2.6.1.1, 2.6.1.57, 2.6.1.27), encoded by MAHDIM_00625 or MAHDIM_01400 or MAHDIM_10410.
- 2-Oxoglutarate + 5-Hydroxy-L-tryptophan ⇌ L-Glutamate + 5-Hydroxyindolepyruvate in the cytosol. 5-Hydroxy-L-tryptophan:2-oxoglutarate aminotransferase (EC 2.6.1.1, 2.6.1.57, 2.6.1.27), encoded by MAHDIM_00625 or MAHDIM_01400 or MAHDIM_10410.

L-tyrosine degradation I
- 2-Oxoglutarate + L-Tryptophan ⇌ L-Glutamate + Indolepyruvate in the cytosol. L-Tryptophan:2-oxoglutarate aminotransferase (EC 2.6.1.1, 2.6.1.57, 2.6.1.27), encoded by MAHDIM_00625 or MAHDIM_01400 or MAHDIM_10410.
- 2-Oxoglutarate + 5-Hydroxy-L-tryptophan ⇌ L-Glutamate + 5-Hydroxyindolepyruvate in the cytosol. 5-Hydroxy-L-tryptophan:2-oxoglutarate aminotransferase (EC 2.6.1.1, 2.6.1.57, 2.6.1.27), encoded by MAHDIM_00625 or MAHDIM_01400 or MAHDIM_10410.

PWY-8017-2
- 2-Oxoglutarate + L-Tryptophan ⇌ L-Glutamate + Indolepyruvate in the cytosol. L-Tryptophan:2-oxoglutarate aminotransferase (EC 2.6.1.1, 2.6.1.57, 2.6.1.27), encoded by MAHDIM_00625 or MAHDIM_01400 or MAHDIM_10410.
- 2-Oxoglutarate + 5-Hydroxy-L-tryptophan ⇌ L-Glutamate + 5-Hydroxyindolepyruvate in the cytosol. 5-Hydroxy-L-tryptophan:2-oxoglutarate aminotransferase (EC 2.6.1.1, 2.6.1.57, 2.6.1.27), encoded by MAHDIM_00625 or MAHDIM_01400 or MAHDIM_10410.

L-histidine degradation V
- NAD + L-Lactate ⇌ H+ + Pyruvate + NADH in the cytosol. (S)-Lactate:NAD+ oxidoreductase (EC 1.1.1.27), encoded by MAHDIM_02510 or MAHDIM_02850 or MAHDIM_06440 or MAHDIM_07580.
- NAD + 3-Mercaptolactate ⇌ H+ + NADH + Mercaptopyruvate in the cytosol. 3-Mercaptolactate:NAD+ oxidoreductase (EC 1.1.1.27), encoded by MAHDIM_02510 or MAHDIM_02850 or MAHDIM_06440 or MAHDIM_07580.

pyruvate fermentation to lactate
- NAD + L-Lactate ⇌ H+ + Pyruvate + NADH in the cytosol. (S)-Lactate:NAD+ oxidoreductase (EC 1.1.1.27), encoded by MAHDIM_02510 or MAHDIM_02850 or MAHDIM_06440 or MAHDIM_07580.
- NAD + 3-Mercaptolactate ⇌ H+ + NADH + Mercaptopyruvate in the cytosol. 3-Mercaptolactate:NAD+ oxidoreductase (EC 1.1.1.27), encoded by MAHDIM_02510 or MAHDIM_02850 or MAHDIM_06440 or MAHDIM_07580.

jadomycin biosynthesis
- ATP + Acetyl-CoA + H2CO3 → Phosphate + H+ + ADP + Malonyl-CoA in the cytosol. Acetyl-CoA:carbon-dioxide ligase (ADP-forming) (EC 6.4.1.2), encoded by MAHDIM_04645 and MAHDIM_04650.

mannitol degradation I
- NAD + D-mannitol-1-phosphate ⇌ H+ + NADH + D-fructose-6-phosphate in the cytosol. D-Mannitol-1-phosphate:NAD+ 5-oxidoreductase (EC 1.1.1.17), encoded by MAHDIM_00590.
- NAD + D-mannitol-1-phosphate ⇌ H+ + NADH + 6-O-phosphonato-beta-D-fructofuranose in the cytosol. D-Mannitol-1-phosphate:NAD+ 5-oxidoreductase (EC 1.1.1.17), encoded by MAHDIM_00590.

fructose 2,6-bisphosphate biosynthesis
- H2O + D-Fructose 2,6-bisphosphate → Phosphate + 2 H+ + D-fructose-6-phosphate in the cytosol. beta-D-fructose-2,6-bisphosphate 2-phosphohydrolase (EC 3.1.3.46), encoded by MAHDIM_09905.
- H2O + D-Fructose 2,6-bisphosphate → Phosphate + 2 H+ + 6-O-phosphonato-beta-D-fructofuranose in the cytosol. D-Fructose-2,6-bisphosphate 2-phosphohydrolase (EC 3.1.3.46), encoded by MAHDIM_09905.

chitin degradation I (archaea)
- H2O + D-Glucosamine phosphate → NH3 + D-fructose-6-phosphate in the cytosol. D-glucosamine-6-phosphate aminohydrolase (ketol isomerizing) (EC 3.5.99.6, 5.3.1.10), encoded by MAHDIM_08535.
- H2O + D-Glucosamine phosphate → NH3 + 6-O-phosphonato-beta-D-fructofuranose in the cytosol. D-glucosamine-6-phosphate aminohydrolase (ketol isomerizing) (EC 3.5.99.6, 5.3.1.10), encoded by MAHDIM_08535.

D-mannose degradation I
- D-mannose-6-phosphate ⇌ D-fructose-6-phosphate in the cytosol. D-mannose-6-phosphate aldose-ketose-isomerase (EC 5.3.1.8), encoded by MAHDIM_04595.
- D-mannose-6-phosphate ⇌ 6-O-phosphonato-beta-D-fructofuranose in the cytosol. D-mannose-6-phosphate aldose-ketose-isomerase (EC 5.3.1.8), encoded by MAHDIM_04595.

mannitol biosynthesis
- D-mannose-6-phosphate ⇌ D-fructose-6-phosphate in the cytosol. D-mannose-6-phosphate aldose-ketose-isomerase (EC 5.3.1.8), encoded by MAHDIM_04595.
- D-mannose-6-phosphate ⇌ 6-O-phosphonato-beta-D-fructofuranose in the cytosol. D-mannose-6-phosphate aldose-ketose-isomerase (EC 5.3.1.8), encoded by MAHDIM_04595.

beta-(1,4)-mannan degradation
- D-mannose-6-phosphate ⇌ D-fructose-6-phosphate in the cytosol. D-mannose-6-phosphate aldose-ketose-isomerase (EC 5.3.1.8), encoded by MAHDIM_04595.
- D-mannose-6-phosphate ⇌ 6-O-phosphonato-beta-D-fructofuranose in the cytosol. D-mannose-6-phosphate aldose-ketose-isomerase (EC 5.3.1.8), encoded by MAHDIM_04595.

beta-1,4-D-mannosyl-N-acetyl-D-glucosamine degradation
- D-mannose-6-phosphate ⇌ D-fructose-6-phosphate in the cytosol. D-mannose-6-phosphate aldose-ketose-isomerase (EC 5.3.1.8), encoded by MAHDIM_04595.
- D-mannose-6-phosphate ⇌ 6-O-phosphonato-beta-D-fructofuranose in the cytosol. D-mannose-6-phosphate aldose-ketose-isomerase (EC 5.3.1.8), encoded by MAHDIM_04595.

urea degradation I
- ATP + H2CO3 + Urea → Phosphate + H+ + ADP + Allophanate in the cytosol. Urea:carbon-dioxide ligase (ADP-forming) (EC 6.3.4.6, 3.5.1.45), encoded by MAHDIM_07725.
- H2O + CO2 + ATP + Urea → Phosphate + 2 H+ + ADP + Allophanate in the cytosol. Urea carboxylase (EC 6.3.4.6, 3.5.1.45), encoded by MAHDIM_07725.

L-cysteine degradation II
- H2O + L-Cysteine → H+ + Pyruvate + NH3 + H2S in the cytosol. L-Cysteine hydrogen-sulfide-lyase (deaminating; pyruvate-forming) (EC 4.4.1.1, 4.2.1.15), encoded by MAHDIM_00730 or MAHDIM_04655 or MAHDIM_11165.

phenylacetate degradation I (aerobic)
- CoA + 3-Oxoadipyl-CoA → Acetyl-CoA + Succinyl-CoA in the cytosol. Succinyl-CoA:acetyl-CoA C-acyltransferase (EC 2.3.1.9, 2.3.1.16), encoded by MAHDIM_08525 or MAHDIM_10125.

benzoyl-CoA degradation I (aerobic)
- CoA + 3-Oxoadipyl-CoA → Acetyl-CoA + Succinyl-CoA in the cytosol. Succinyl-CoA:acetyl-CoA C-acyltransferase (EC 2.3.1.9, 2.3.1.16), encoded by MAHDIM_08525 or MAHDIM_10125.

adipate biosynthesis
- CoA + 3-Oxoadipyl-CoA → Acetyl-CoA + Succinyl-CoA in the cytosol. Succinyl-CoA:acetyl-CoA C-acyltransferase (EC 2.3.1.9, 2.3.1.16), encoded by MAHDIM_08525 or MAHDIM_10125.

adipate degradation
- CoA + 3-Oxoadipyl-CoA → Acetyl-CoA + Succinyl-CoA in the cytosol. Succinyl-CoA:acetyl-CoA C-acyltransferase (EC 2.3.1.9, 2.3.1.16), encoded by MAHDIM_08525 or MAHDIM_10125.

3-oxoadipate degradation
- CoA + 3-Oxoadipyl-CoA → Acetyl-CoA + Succinyl-CoA in the cytosol. Succinyl-CoA:acetyl-CoA C-acyltransferase (EC 2.3.1.9, 2.3.1.16), encoded by MAHDIM_08525 or MAHDIM_10125.

4-methylcatechol degradation (ortho cleavage)
- CoA + 3-Oxoadipyl-CoA → Acetyl-CoA + Succinyl-CoA in the cytosol. Succinyl-CoA:acetyl-CoA C-acyltransferase (EC 2.3.1.9, 2.3.1.16), encoded by MAHDIM_08525 or MAHDIM_10125.

phosphatidate biosynthesis (yeast)
- H+ + NADH + Glycerone-phosphate → NAD + Glycerol-3-phosphate in the cytosol. sn-Glycerol-3-phosphate:NAD+ 2-oxidoreductase (EC 1.1.1.8), encoded by MAHDIM_07610.

PWY-8359
- L-Cysteine + Sulfite → H+ + H2S + L-Cysteate in the cytosol. L-cysteine hydrogen-sulfide-lyase (adding sulfite; L-cysteate-forming) (EC 4.4.1.10), encoded by MAHDIM_09255.

pyruvate fermentation to propanoate I
- Pyruvate + D-methylmalonyl-CoA ⇌ Oxaloacetate + Propionyl-CoA in the cytosol. (S)-2-Methyl-3-oxopropanoyl-CoA:pyruvate carboxyltransferase (EC 2.1.3.1), encoded by MAHDIM_03765.

2-methylcitrate cycle I
- H2O + Oxaloacetate + Propionyl-CoA → H+ + CoA + 2-Methylcitrate in the cytosol. propanoyl-CoA:oxaloacetate C-propanoyltransferase (thioester-hydrolysing, 1-carboxyethyl-forming) (EC 2.3.3.5, 4.1.3.31), encoded by MAHDIM_03770.
- Methylisocitrate ⇌ H2O + cis-2-Methylaconitate in the cytosol. (2S,3R)-3-Hydroxybutane-1,2,3-tricarboxylate hydro-lyase (EC 4.2.1.99), encoded by MAHDIM_03775.

2-methylcitrate cycle II
- H2O + Oxaloacetate + Propionyl-CoA → H+ + CoA + 2-Methylcitrate in the cytosol. propanoyl-CoA:oxaloacetate C-propanoyltransferase (thioester-hydrolysing, 1-carboxyethyl-forming) (EC 2.3.3.5, 4.1.3.31), encoded by MAHDIM_03770.
- Methylisocitrate ⇌ H2O + cis-2-Methylaconitate in the cytosol. (2S,3R)-3-Hydroxybutane-1,2,3-tricarboxylate hydro-lyase (EC 4.2.1.99), encoded by MAHDIM_03775.

glycine biosynthesis I
- H2O + Glycine + 5-10-Methylenetetrahydrofolate ⇌ L-Serine + Tetrahydrofolate in the cytosol. 5,10-Methylenetetrahydrofolate:glycine hydroxymethyltransferase (EC 2.1.2.1), encoded by MAHDIM_03505.
- L-Serine + H4MPT → H2O + Glycine + 5,10-Methylenetetrahydromethanopterin in the cytosol. 5,10-methylenetetrahydromethanopterin:glycine hydroxymethyltransferase (EC 2.1.2.1), encoded by MAHDIM_03505. Closed in the default model.

glycine betaine degradation II (mammalian)
- H2O + Glycine + 5-10-Methylenetetrahydrofolate ⇌ L-Serine + Tetrahydrofolate in the cytosol. 5,10-Methylenetetrahydrofolate:glycine hydroxymethyltransferase (EC 2.1.2.1), encoded by MAHDIM_03505.
- L-Serine + H4MPT → H2O + Glycine + 5,10-Methylenetetrahydromethanopterin in the cytosol. 5,10-methylenetetrahydromethanopterin:glycine hydroxymethyltransferase (EC 2.1.2.1), encoded by MAHDIM_03505. Closed in the default model.

pyrimidine nucleobases salvage I
- PRPP + Uracil → PPi + H+ + UMP in the cytosol. UMP:diphosphate phospho-alpha-D-ribosyltransferase (EC 2.4.2.9), encoded by MAHDIM_09045 or MAHDIM_11150.

acridone alkaloid biosynthesis
- NH3 + Chorismate → H2O + H+ + Pyruvate + Anthranilate in the cytosol. chorismate pyruvate-lyase (amino-accepting; anthranilate-forming) (EC 4.1.3.27), encoded by MAHDIM_07495 and MAHDIM_07980.
- L-Glutamine + Chorismate → H+ + Pyruvate + L-Glutamate + Anthranilate in the cytosol. Chorismate pyruvate-lyase (amino-accepting) (EC 4.1.3.27), encoded by MAHDIM_07495 and MAHDIM_07980.

4-hydroxy-2(1H)-quinolone biosynthesis
- NH3 + Chorismate → H2O + H+ + Pyruvate + Anthranilate in the cytosol. chorismate pyruvate-lyase (amino-accepting; anthranilate-forming) (EC 4.1.3.27), encoded by MAHDIM_07495 and MAHDIM_07980.
- L-Glutamine + Chorismate → H+ + Pyruvate + L-Glutamate + Anthranilate in the cytosol. Chorismate pyruvate-lyase (amino-accepting) (EC 4.1.3.27), encoded by MAHDIM_07495 and MAHDIM_07980.

glycerol degradation V
- Phosphoenolpyruvate + Glycerone → Pyruvate + Glycerone-phosphate in the cytosol. Phosphoenolpyruvate:glycerone phosphotransferase (EC 2.7.1.121), encoded by (MAHDIM_01845 or MAHDIM_01855) and MAHDIM_01860 and MAHDIM_01865.

prenylated FMNH2 biosynthesis
- ATP + Choline → H+ + ADP + Phosphocholine in the cytosol. ATP:choline phosphotransferase (EC 2.7.1.32), encoded by MAHDIM_04490.

type IV lipoteichoic acid biosynthesis (S. pneumoniae)
- ATP + Choline → H+ + ADP + Phosphocholine in the cytosol. ATP:choline phosphotransferase (EC 2.7.1.32), encoded by MAHDIM_04490.

cell-surface glycoconjugate-linked phosphocholine biosynthesis
- ATP + Choline → H+ + ADP + Phosphocholine in the cytosol. ATP:choline phosphotransferase (EC 2.7.1.32), encoded by MAHDIM_04490.

phospholipid remodeling (phosphatidylethanolamine, yeast)
- H2O + Glycerophosphocholine → H+ + Glycerol-3-phosphate + Choline in the cytosol. sn-Glycero-3-phosphocholine glycerophosphohydrolase (EC 3.1.4.2), encoded by MAHDIM_00675 or MAHDIM_09735.
- H2O + Glycerophosphoethanolamine → H+ + Glycerol-3-phosphate + Aminoethanol in the cytosol. sn-Glycero-3-phosphoethanolamine glycerophosphohydrolase (EC 3.1.4.2), encoded by MAHDIM_00675 or MAHDIM_09735.

phosphatidylcholine resynthesis via glycerophosphocholine
- H2O + Glycerophosphocholine → H+ + Glycerol-3-phosphate + Choline in the cytosol. sn-Glycero-3-phosphocholine glycerophosphohydrolase (EC 3.1.4.2), encoded by MAHDIM_00675 or MAHDIM_09735.
- H2O + Glycerophosphoethanolamine → H+ + Glycerol-3-phosphate + Aminoethanol in the cytosol. sn-Glycero-3-phosphoethanolamine glycerophosphohydrolase (EC 3.1.4.2), encoded by MAHDIM_00675 or MAHDIM_09735.

PRPP biosynthesis
- ATP + ribose-5-phosphate → H+ + AMP + PRPP in the cytosol. ATP:D-ribose-5-phosphate diphosphotransferase (EC 2.7.6.1), encoded by MAHDIM_04815 or MAHDIM_10800.
- ATP + alpha-D-Ribose 5-phosphate → H+ + AMP + PRPP in the cytosol. ATP:D-ribose-5-phosphate diphosphotransferase (EC 2.7.6.1), encoded by MAHDIM_04815 or MAHDIM_10800.

ribose phosphorylation
- ATP + D-Ribose → H+ + ADP + ribose-5-phosphate in the cytosol. ATP:D-ribose 5-phosphotransferase (EC 2.7.1.15), encoded by MAHDIM_09245.
- ATP + Thyminose → H+ + ADP + deoxyribose-5-phosphate in the cytosol. Deoxyribokinase (EC 2.7.1.15), encoded by MAHDIM_09245.

2-deoxy-D-ribose degradation I
- deoxyribose-5-phosphate ⇌ Acetaldehyde + Glyceraldehyde3-phosphate in the cytosol. 2-deoxy-D-ribose-5-phosphate acetaldehyde-lyase (D-glyceraldehyde-3-phosphate-forming) (EC 4.1.2.4), encoded by MAHDIM_07840.

lactose and galactose degradation I
- D-Tagatose 1,6-biphosphate ⇌ Glycerone-phosphate + Glyceraldehyde3-phosphate in the cytosol. D-tagatose 1,6-bisphosphate D-glyceraldehyde-3-phosphate-lyase (glycerone-phosphate-forming) (EC 4.1.2.40), encoded by MAHDIM_11065.
- H2O + Lactose-6-phosphate → beta-D-Glucose + 6-Phospho-D-galactose in the cytosol. Lactose 6-phosphate 6-phosphogalactohydrolase (EC 3.2.1.85), encoded by MAHDIM_01490 or MAHDIM_02715 or MAHDIM_03345 or MAHDIM_04840 or MAHDIM_07670 or MAHDIM_07930 or MAHDIM_08090 or MAHDIM_09415.

galactitol degradation
- D-Tagatose 1,6-biphosphate ⇌ Glycerone-phosphate + Glyceraldehyde3-phosphate in the cytosol. D-tagatose 1,6-bisphosphate D-glyceraldehyde-3-phosphate-lyase (glycerone-phosphate-forming) (EC 4.1.2.40), encoded by MAHDIM_11065.

D-tagatose degradation
- D-Tagatose 1,6-biphosphate ⇌ Glycerone-phosphate + Glyceraldehyde3-phosphate in the cytosol. D-tagatose 1,6-bisphosphate D-glyceraldehyde-3-phosphate-lyase (glycerone-phosphate-forming) (EC 4.1.2.40), encoded by MAHDIM_11065.

canavanine biosynthesis
- ATP + Citrulline + L-Aspartate → PPi + 2 H+ + AMP + L-Argininosuccinate in the cytosol. L-Citrulline:L-aspartate ligase (AMP-forming) (EC 6.3.4.5), encoded by MAHDIM_00955.
- L-Argininosuccinate ⇌ L-Arginine + Fumarate in the cytosol. 2-(Nomega-L-arginino)succinate arginine-lyase (fumarate-forming) (EC 4.3.2.1), encoded by MAHDIM_00960.

L-arginine degradation IV (arginine decarboxylase/agmatine deiminase pathway)
- H2O + Agmatine → NH3 + N-Carbamoylputrescine in the cytosol. Agmatine iminohydrolase (EC 3.5.3.12), encoded by MAHDIM_09595.
- H2O + 2 H+ + N-Carbamoylputrescine → CO2 + NH3 + Putrescine in the cytosol. N-Carbamoylputrescine amidohydrolase (EC 3.5.1.53), encoded by MAHDIM_09595.

putrescine biosynthesis II
- H2O + Agmatine → NH3 + N-Carbamoylputrescine in the cytosol. Agmatine iminohydrolase (EC 3.5.3.12), encoded by MAHDIM_09595.
- H2O + 2 H+ + N-Carbamoylputrescine → CO2 + NH3 + Putrescine in the cytosol. N-Carbamoylputrescine amidohydrolase (EC 3.5.1.53), encoded by MAHDIM_09595.

putrescine degradation I
- 2-Oxoglutarate + Putrescine → L-Glutamate + 4-Aminobutanal in the cytosol. putrescine:2-oxoglutarate aminotransferase (EC 2.6.1.82), encoded by MAHDIM_04745.
- 4-Aminobutanal ⇌ H2O + 1-Pyrroline in the cytosol. rxn05118 (EC 2.6.1.82), encoded by MAHDIM_04745.

formaldehyde oxidation VII (THF pathway)
- NADP + 5-10-Methylenetetrahydrofolate ⇌ NADPH + 5-10-Methenyltetrahydrofolate in the cytosol. 5,10-methylenetetrahydrofolate:NADP+ oxidoreductase (EC 1.5.1.5), encoded by MAHDIM_05015.
- H2O + 5-10-Methenyltetrahydrofolate ⇌ H+ + 10-Formyltetrahydrofolate in the cytosol. 5,10-Methenyltetrahydrofolate 5-hydrolase(decyclizing) (EC 3.5.4.9), encoded by MAHDIM_05015.

aldoxime degradation
- H2O + Nicotinamide → NH3 + Niacin in the cytosol. Nicotinamide amidohydrolase (EC 3.5.1.19), encoded by MAHDIM_01415.

CMP-2-keto-3-deoxy-D-glycero-D-galacto-nononate biosynthesis
- ATP + D-Mannose → H+ + ADP + D-mannose-6-phosphate in the cytosol. ATP:D-mannose 6-phosphotransferase (EC 2.7.1.7), encoded by MAHDIM_11645.

L-citrulline degradation
- Carbamoylphosphate + Ornithine → Phosphate + H+ + Citrulline in the cytosol. Carbamoyl-phosphate:L-ornithine carbamoyltransferase (EC 2.1.3.3), encoded by MAHDIM_04755 or MAHDIM_09605 or MAHDIM_11700.

S-methyl-5'-thioadenosine degradation IV
- H2O + 5-Methylthioadenosine ⇌ Adenine + 5-Methylthio-D-ribose in the cytosol. Methylthioadenosine methylthioribohydrolase (EC 3.2.2.9, 3.2.2.16), encoded by MAHDIM_10920.

S-methyl-5'-thioadenosine degradation I
- H2O + 5-Methylthioadenosine ⇌ Adenine + 5-Methylthio-D-ribose in the cytosol. Methylthioadenosine methylthioribohydrolase (EC 3.2.2.9, 3.2.2.16), encoded by MAHDIM_10920.

aminopropanol phosphate biosynthesis II
- NAD + L-Threonine → H+ + NADH + L-2-Amino-acetoacetate in the cytosol. L-Threonine:NAD+ oxidoreductase (EC 1.1.1.103), encoded by MAHDIM_12250.

L-threonine degradation III (to methylglyoxal)
- NAD + L-Threonine → H+ + NADH + L-2-Amino-acetoacetate in the cytosol. L-Threonine:NAD+ oxidoreductase (EC 1.1.1.103), encoded by MAHDIM_12250.

L-threonine degradation II
- NAD + L-Threonine → H+ + NADH + L-2-Amino-acetoacetate in the cytosol. L-Threonine:NAD+ oxidoreductase (EC 1.1.1.103), encoded by MAHDIM_12250.

UDP-beta-L-arabinose biosynthesis I (from UDP-alpha-D-xylose)
- UDP-L-arabinose ⇌ UDP-xylose in the cytosol. UDP-L-arabinose 4-epimerase (EC 5.1.3.5), encoded by MAHDIM_11410.

Rapoport-Luebering glycolytic shunt
- H2O + DPG → Phosphate + 2 H+ + 3-Phosphoglycerate in the cytosol. 2,3-bisphospho-D-glycerate 2-phosphohydrolase (EC 5.4.2.11, 3.1.3.13), encoded by MAHDIM_02330.
- 2-Phospho-D-glycerate ⇌ 3-Phosphoglycerate in the cytosol. 2-Phospho-D-glycerate 2,3-phosphomutase (EC 5.4.2.11, 3.1.3.13), encoded by MAHDIM_02330.

4-deoxy-L-threo-hex-4-enopyranuronate degradation
- ATP + 2-keto-3-deoxygluconate → H+ + ADP + 2-Keto-3-deoxy-6-phosphogluconate in the cytosol. ATP:2-dehydro-3-deoxy-D-gluconate 6-phosphotransferase (EC 2.7.1.178, 2.7.1.45), encoded by MAHDIM_09185.
- ATP + 2-keto-3-deoxygluconate → H+ + ADP + 2-Dehydro-3-deoxy-D-galactonate 6-phosphate in the cytosol. ATP:2-dehydro-3-deoxy-D-gluconate 6-phosphotransferase (EC 2.7.1.178, 2.7.1.45), encoded by MAHDIM_09185.

alginate degradation
- ATP + 2-keto-3-deoxygluconate → H+ + ADP + 2-Keto-3-deoxy-6-phosphogluconate in the cytosol. ATP:2-dehydro-3-deoxy-D-gluconate 6-phosphotransferase (EC 2.7.1.178, 2.7.1.45), encoded by MAHDIM_09185.
- ATP + 2-keto-3-deoxygluconate → H+ + ADP + 2-Dehydro-3-deoxy-D-galactonate 6-phosphate in the cytosol. ATP:2-dehydro-3-deoxy-D-gluconate 6-phosphotransferase (EC 2.7.1.178, 2.7.1.45), encoded by MAHDIM_09185.

3,6-anhydro-alpha-L-galactopyranose degradation
- ATP + 2-keto-3-deoxygluconate → H+ + ADP + 2-Keto-3-deoxy-6-phosphogluconate in the cytosol. ATP:2-dehydro-3-deoxy-D-gluconate 6-phosphotransferase (EC 2.7.1.178, 2.7.1.45), encoded by MAHDIM_09185.
- ATP + 2-keto-3-deoxygluconate → H+ + ADP + 2-Dehydro-3-deoxy-D-galactonate 6-phosphate in the cytosol. ATP:2-dehydro-3-deoxy-D-gluconate 6-phosphotransferase (EC 2.7.1.178, 2.7.1.45), encoded by MAHDIM_09185.

2-deoxy-D-glucose 6-phosphate degradation
- NAD + 2-keto-3-deoxygluconate ⇌ H+ + NADH + 2,5-Diketo-3-deoxy-D-gluconate in the cytosol. 2-Dehydro-3-deoxy-D-gluconate:NAD+ 5-oxidoreductase (EC 1.1.1.125), encoded by MAHDIM_04620.
- NAD + 2-Deoxy-D-gluconate ⇌ H+ + NADH + 3-Dehydro-2-deoxy-D-gluconate in the cytosol. 2-deoxy-D-gluconate 3-dehydrogenase (EC 1.1.1.125), encoded by MAHDIM_04620.

trehalose biosynthesis IV
- Maltose ⇌ TRHL in the cytosol. Maltose alpha-D-glucosylmutase (EC 5.4.99.16), encoded by MAHDIM_08105 or MAHDIM_09450 or MAHDIM_09455 or MAHDIM_09465.
- beta-Maltose ⇌ TRHL in the cytosol. Maltose alpha-D-glucosylmutase (EC 5.4.99.16), encoded by MAHDIM_08105 or MAHDIM_09450 or MAHDIM_09455 or MAHDIM_09465.

methylamine degradation II
- ATP + L-Glutamate + Methanamine → Phosphate + H+ + ADP + N5-Methyl-L-glutamine in the cytosol. L-Glutamate:methylamine ligase (ADP-forming) (EC 6.3.4.12), encoded by MAHDIM_12495.

myo-inositol degradation I
- DKHP ⇌ Glycerone-phosphate + 3-Oxopropanoate in the cytosol. 2-Deoxy-5-keto-D-gluconic acid 6-phosphate Dihydroxyacetone phosphate-lyase (EC 4.1.2.29), encoded by MAHDIM_11065.

xylitol degradation
- NAD + Xylitol ⇌ H+ + NADH + D-Lyxulose in the cytosol. Xylitol:NAD+ 2-oxidoreductase (D-xylulose-forming) (EC 1.1.1.9), encoded by MAHDIM_05650.
- ATP + D-Lyxulose → H+ + ADP + D-Xylulose5-phosphate in the cytosol. ATP:D-xylulose 5-phosphotransferase (EC 2.7.1.17), encoded by MAHDIM_08205 or MAHDIM_12415.

D-arabitol degradation
- ATP + D-Lyxulose → H+ + ADP + D-Xylulose5-phosphate in the cytosol. ATP:D-xylulose 5-phosphotransferase (EC 2.7.1.17), encoded by MAHDIM_08205 or MAHDIM_12415.

tetrahydrofolate biosynthesis II
- ATP + L-Glutamate + 10-Formyltetrahydrofolate → Phosphate + H+ + ADP + 10-Formyl-THF-L-glutamate in the cytosol. 10-Formyltetrahydrofolate:L-glutamate ligase (ADP-forming) (EC 6.3.2.12), encoded by MAHDIM_06590.
- ATP + L-Glutamate + Dihydropteroate → Phosphate + H+ + ADP + Dihydrofolate in the cytosol. 7,8-dihydropteroate:L-glutamate ligase (ADP-forming) (EC 6.3.2.12), encoded by MAHDIM_06590.

L-histidine degradation III
- H2O + 5-10-Methenyltetrahydrofolate ⇌ H+ + 10-Formyltetrahydrofolate in the cytosol. 5,10-Methenyltetrahydrofolate 5-hydrolase(decyclizing) (EC 3.5.4.9), encoded by MAHDIM_05015.

tetrahydrofolate salvage from 5,10-methenyltetrahydrofolate
- H2O + 5-10-Methenyltetrahydrofolate ⇌ H+ + 10-Formyltetrahydrofolate in the cytosol. 5,10-Methenyltetrahydrofolate 5-hydrolase(decyclizing) (EC 3.5.4.9), encoded by MAHDIM_05015.

geranyl diphosphate biosynthesis
- Isopentenyldiphosphate + DMAPP ⇌ PPi + H+ + Geranyldiphosphate in the cytosol. Dimethylallyl-diphosphate:isopentenyl-diphosphate (EC 2.5.1.1), encoded by MAHDIM_05035.

trans, trans-farnesyl diphosphate biosynthesis
- Isopentenyldiphosphate + DMAPP ⇌ PPi + H+ + Geranyldiphosphate in the cytosol. Dimethylallyl-diphosphate:isopentenyl-diphosphate (EC 2.5.1.1), encoded by MAHDIM_05035.
- Isopentenyldiphosphate + Geranyldiphosphate → PPi + H+ + Farnesyldiphosphate in the cytosol. Geranyl-diphosphate:isopentenyl-diphosphate geranyltrans-transferase (EC 2.5.1.10), encoded by MAHDIM_05035.

(3S)-linalool biosynthesis
- Isopentenyldiphosphate + DMAPP ⇌ PPi + H+ + Geranyldiphosphate in the cytosol. Dimethylallyl-diphosphate:isopentenyl-diphosphate (EC 2.5.1.1), encoded by MAHDIM_05035.

linalool biosynthesis I
- Isopentenyldiphosphate + DMAPP ⇌ PPi + H+ + Geranyldiphosphate in the cytosol. Dimethylallyl-diphosphate:isopentenyl-diphosphate (EC 2.5.1.1), encoded by MAHDIM_05035.

ipsdienol biosynthesis
- Isopentenyldiphosphate + DMAPP ⇌ PPi + H+ + Geranyldiphosphate in the cytosol. Dimethylallyl-diphosphate:isopentenyl-diphosphate (EC 2.5.1.1), encoded by MAHDIM_05035.

viridicatumtoxin biosynthesis
- Isopentenyldiphosphate + DMAPP ⇌ PPi + H+ + Geranyldiphosphate in the cytosol. Dimethylallyl-diphosphate:isopentenyl-diphosphate (EC 2.5.1.1), encoded by MAHDIM_05035.

(3R)-linalool biosynthesis
- Isopentenyldiphosphate + DMAPP ⇌ PPi + H+ + Geranyldiphosphate in the cytosol. Dimethylallyl-diphosphate:isopentenyl-diphosphate (EC 2.5.1.1), encoded by MAHDIM_05035.

taurine degradation III
- 2-Oxoglutarate + Taurine → L-Glutamate + Sulfoacetaldehyde in the cytosol. Taurine:2-oxoglutarate aminotransferase (EC 2.6.1.55), encoded by MAHDIM_04745.

vitamin B6 degradation
- Pyruvate + PM ⇌ Pyridoxal + L-Alanine in the cytosol. Pyridoxamine:pyruvate aminotransferase (EC 2.6.1.30), encoded by MAHDIM_02840.

4-aminobenzoate biosynthesis
- L-Glutamine + Chorismate ⇌ L-Glutamate + ADC in the cytosol. chorismate:L-glutamine aminotransferase (EC 2.6.1.85, 6.3.5.8), encoded by (MAHDIM_07490 or MAHDIM_07980) and (MAHDIM_07495 or MAHDIM_07970 or MAHDIM_07975).
- ADC → H+ + Pyruvate + ABEE in the cytosol. 4-amino-4-deoxychorismate pyruvate-lyase (EC 4.1.3.38), encoded by MAHDIM_07490.

chloramphenicol biosynthesis
- L-Glutamine + Chorismate ⇌ L-Glutamate + ADC in the cytosol. chorismate:L-glutamine aminotransferase (EC 2.6.1.85, 6.3.5.8), encoded by (MAHDIM_07490 or MAHDIM_07980) and (MAHDIM_07495 or MAHDIM_07970 or MAHDIM_07975).

2,3-dihydroxybenzoate biosynthesis
- Chorismate ⇌ Isochorismate in the cytosol. Chorismate hydroxymutase (EC 5.4.4.2), encoded by MAHDIM_04410.

salicylate biosynthesis I
- Chorismate ⇌ Isochorismate in the cytosol. Chorismate hydroxymutase (EC 5.4.4.2), encoded by MAHDIM_04410.

salicylate biosynthesis II
- Chorismate ⇌ Isochorismate in the cytosol. Chorismate hydroxymutase (EC 5.4.4.2), encoded by MAHDIM_04410.

3-dimethylallyl-4-hydroxybenzoate biosynthesis
- NAD + Prephenate → CO2 + NADH + p-hydroxyphenylpyruvate in the cytosol. Prephenate:NAD+ oxidoreductase(decarboxylating) (EC 1.3.1.12), encoded by MAHDIM_09925.

L-tyrosine biosynthesis II
- Oxaloacetate + Pretyrosine ⇌ L-Aspartate + Prephenate in the cytosol. L-arogenate:2-oxoglutarate aminotransferase (EC 2.6.1.78), encoded by MAHDIM_00625 or MAHDIM_10410.
- 2-Oxoglutarate + Pretyrosine ⇌ L-Glutamate + Prephenate in the cytosol. L-arogenate:2-oxoglutarate aminotransferase (EC 2.6.1.79), encoded by MAHDIM_00625 or MAHDIM_10410.

L-phenylalanine biosynthesis II
- Oxaloacetate + Pretyrosine ⇌ L-Aspartate + Prephenate in the cytosol. L-arogenate:2-oxoglutarate aminotransferase (EC 2.6.1.78), encoded by MAHDIM_00625 or MAHDIM_10410.
- 2-Oxoglutarate + Pretyrosine ⇌ L-Glutamate + Prephenate in the cytosol. L-arogenate:2-oxoglutarate aminotransferase (EC 2.6.1.79), encoded by MAHDIM_00625 or MAHDIM_10410.

L-tyrosine biosynthesis III
- Oxaloacetate + Pretyrosine ⇌ L-Aspartate + Prephenate in the cytosol. L-arogenate:2-oxoglutarate aminotransferase (EC 2.6.1.78), encoded by MAHDIM_00625 or MAHDIM_10410.
- 2-Oxoglutarate + Pretyrosine ⇌ L-Glutamate + Prephenate in the cytosol. L-arogenate:2-oxoglutarate aminotransferase (EC 2.6.1.79), encoded by MAHDIM_00625 or MAHDIM_10410.

D-gluconate degradation
- ATP + GLCN → H+ + ADP + 6-Phospho-D-gluconate in the cytosol. ATP:D-Gluconate 6-phosphotransferase (EC 2.7.1.12), encoded by MAHDIM_08205 or MAHDIM_12415.

L-idonate degradation
- ATP + GLCN → H+ + ADP + 6-Phospho-D-gluconate in the cytosol. ATP:D-Gluconate 6-phosphotransferase (EC 2.7.1.12), encoded by MAHDIM_08205 or MAHDIM_12415.

sorbitol biosynthesis II
- ATP + GLCN → H+ + ADP + 6-Phospho-D-gluconate in the cytosol. ATP:D-Gluconate 6-phosphotransferase (EC 2.7.1.12), encoded by MAHDIM_08205 or MAHDIM_12415.

3-dehydroquinate biosynthesis I
- H2O + Phosphoenolpyruvate + D-Erythrose4-phosphate → Phosphate + DAHP in the cytosol. Phosphoenolpyruvate:D-erythrose-4-phosphate C-(1-carboxyvinyl)transferase (phosphate hydrolysing, 2-carboxy-2-oxoethyl-forming) (EC 2.5.1.54, 4.1.2.15), encoded by MAHDIM_00895 or MAHDIM_07155.
- DAHP → Phosphate + 5-Dehydroquinate in the cytosol. 2-Dehydro-3-deoxy-D-arabino-heptonate 7-phosphate phosphate-lyase (cyclyzing) (EC 4.2.3.4, 4.6.1.3), encoded by MAHDIM_09985.

L-lysine degradation XI (mammalian)
- 2-Oxoglutarate + L-2-Aminoadipate ⇌ L-Glutamate + 2-Oxoadipate in the cytosol. L-2-Aminoadipate:2-oxoglutarate aminotransferase (EC 2.6.1.39), encoded by MAHDIM_00625 or MAHDIM_10410.

L-lysine degradation V
- 2-Oxoglutarate + L-2-Aminoadipate ⇌ L-Glutamate + 2-Oxoadipate in the cytosol. L-2-Aminoadipate:2-oxoglutarate aminotransferase (EC 2.6.1.39), encoded by MAHDIM_00625 or MAHDIM_10410.